Sterol Biosynthesis in Mycoplasma dispar ATCC 27140
Subsystem of EMBL GEMs Mycoplasma dispar ATCC 27140, a genome-scale metabolic model of Mycoplasma dispar ATCC 27140. It holds 3 reactions.
The model file names no subsystems; reactions are grouped by the subsystem or pathway that their identifiers have in BiGG, VMH, KEGG or MetaCyc, so a group may be only a fragment of its pathway.

reaction | equation | compartment | EC | gene rule | PMID
MEVK2: Mevalonate kinase  ctp | CTP + R Mevalonate → CDP + H+ + R 5 Phosphomevalonate | cytosol | 2.7.1.36 | - | -
PMEVK: Phosphomevalonate kinase | ATP + R 5 Phosphomevalonate → ADP + R 5 Diphosphomevalonate | cytosol | 2.7.4.2 | - | -
DPMVD: Diphosphomevalonate decarboxylase | ATP + R 5 Diphosphomevalonate → ADP + CO2 + Isopentenyl diphosphate + Phosphate | cytosol | 4.1.1.33 | - | -